# De Novo Triacylglycerol Biosynthesis TG(a-25:0/i-20:0/8:0) (SMP0039502, PW040406)

Organism: Homo sapiens
Category: Metabolic

## Summary
A triglyceride (TG, triacylglycerol, TAG, or triacylglyceride) is an ester derived from glycerol and three fatty acids. Triglycerides are the main constituents of body fat in humans and other animals, as well as vegetable fat. They are also present in the blood to enable the bidirectional transference of adipose fat and blood glucose from the liver, and are a major component of human skin oils. (Wikipedia) De novo biosynthesis of triglycerides is also known as the phosphatidic acid pathway, and it is mainly associated with the liver and adipose tissue. All membrane-localized enzymes are coloured dark green in the image. First, dihydroxyacetone phosphate (or glycerone phosphate) from glycolysis is used by the cytosolic enzyme glycerol-3-phosphate dehydrogenase [NAD(+)] to synthesize sn-glycerol 3-phosphate. Second, the mitochondrial outer membrane enzyme glycerol-3-phosphate acyltransferase esterifies an acyl-group to the sn-1 position of sn-glycerol 3-phosphate to form 1-acyl-sn-glycerol 3-phosphate (lysophosphatidic acid or LPA). The next three steps are localized to the endoplasmic reticulum membrane. The enzyme 1-acyl-sn-glycerol-3-phosphate acyltransferase converts LPA into phosphatidic acid (1,2-diacyl-sn-glycerol 3-phosphate) by esterifying an acyl-group to the sn-2 position of the glycerol backbone. Next, magnesium-dependent phosphatidate phosphatase catalyzes the conversion of phosphatidic acid into diacylglycerol. Last, the enzyme diacylglycerol O-acyltransferase synthesizes triacylglycerol from diacylglycerol and a fatty acyl-CoA.

## Proteins
Glycerol-3-phosphate acyltransferase 1, mitochondrial (GPAM, Q9HCL2); Glycerol-3-phosphate dehydrogenase [NAD(+)], cytoplasmic (GPD1, P21695); 1-acyl-sn-glycerol-3-phosphate acyltransferase alpha (AGPAT1, Q99943); Diacylglycerol O-acyltransferase 1 (DGAT1, O75907); Phosphatidate phosphatase LPIN1 (LPIN1, Q14693)

## Metabolites
Anteisopentacosanoyl-CoA; Coenzyme A; DG(a-25:0/i-20:0/0:0); Dihydroxyacetone phosphate; Glycerol 3-phosphate; Hydrogen Ion; Isoeicosanoyl-CoA; LPA(a-25:0/0:0); NAD; NADH; Octanoyl-CoA; PA(a-25:0/i-20:0); Phosphate; TG(a-25:0/i-20:0/8:0); Water

## Reactions and transport
1. NADH + Dihydroxyacetone phosphate + Hydrogen Ion => NAD + Glycerol 3-phosphate; enzyme: Glycerol-3-phosphate dehydrogenase [NAD(+)], cytoplasmic (GPD1)
2. Anteisopentacosanoyl-CoA + Glycerol 3-phosphate => Coenzyme A + LPA(a-25:0/0:0); enzyme: Glycerol-3-phosphate acyltransferase 1, mitochondrial (GPAM)
3. LPA(a-25:0/0:0) + Isoeicosanoyl-CoA => Coenzyme A + PA(a-25:0/i-20:0); enzyme: 1-acyl-sn-glycerol-3-phosphate acyltransferase alpha (AGPAT1)
4. PA(a-25:0/i-20:0) + Water => DG(a-25:0/i-20:0/0:0) + Phosphate; enzyme: Phosphatidate phosphatase LPIN1 (LPIN1)
5. DG(a-25:0/i-20:0/0:0) + Octanoyl-CoA => Coenzyme A + TG(a-25:0/i-20:0/8:0); enzyme: Diacylglycerol O-acyltransferase 1 (DGAT1)

## Linked pathways
Glycolysis via Dihydroxyacetone phosphate

## References
PMID 18238778, PMID 21873652, PMID 16214399, PMID 8944226, PMID 24549054, PMID 7772607, PMID 14702039, PMID 17974005